# Biosynthesis of various plant secondary metabolites - Bacillus sp. V3
KEGG pathway bacv00999
Organism: Bacillus sp. V3 (Prokaryotes > Bacteria > Bacilli > Bacillus)
The steps and any description are KEGG's general ones. This genome's genes are matched to them by orthology.
Only part of this genome's gene assignments is listed here.
Class: Metabolism > Biosynthesis of other secondary metabolites

Reactions
  cis-beta-D-Glucosyl-2-hydroxycinnamate => cis-2-Hydroxycinnamate. cis-beta-D-Glucosyl-2-hydroxycinnamate + H2O <=> cis-2-Hydroxycinnamate + D-Glucose (R04998, EC 3.2.1.21). Catalysed by beta-glucosidase: bglX (I7V34_00140).
  3-Dehydroshikimate => 3,5-Dehydroshikimate. 3-Dehydroshikimate + NADP+ <=> 3,5-Dehydroshikimate + NADPH + H+ (R12885, EC 1.1.1.25). Catalysed by shikimate dehydrogenase: aroE (I7V34_10235).
